Chloroalkane and chloroalkene degradation in Cellulomonas flavigena (strain ATCC 482 / DSM 20109 / NCIB 8073 / NRS 134)
Subsystem of Path2Models BMID000000140743, a genome-scale metabolic model of Cellulomonas flavigena (strain ATCC 482 / DSM 20109 / NCIB 8073 / NRS 134). It holds 4 reactions and 3 genes.
The model assigns no subsystems; reactions are grouped by the KEGG pathway of their KEGG reaction, so a group may be only a fragment of its pathway. Arrows are two-way because the pipeline did not curate directions.

reaction | equation | compartment | EC | gene rule | PMID
MNXR15972_i: trans-3-Chloro-2-propene-1-ol:NAD+ oxidoreductase | H(+) + NADH(2-) + trans-3-Chloroallyl aldehyde ⇌ 3-chloroprop-2-en-1-ol + NAD(+) | intracellular | 1.1.1.1 | Cfla_1049 or Cfla_2836 | -
MNXR15973_i: cis-3-chloro-2-propene-1-ol:NAD+ oxidoreductase | H(+) + NADH(2-) + cis-3-Chloroallyl aldehyde ⇌ cis-3-chloroprop-2-en-1-ol + NAD(+) | intracellular | 1.1.1.1 | Cfla_1049 or Cfla_2836 | -
MNXR61047_i: toluene dioxygenase | 4 H(+) + 3 Cl(-) + glyoxylate + NAD(+) ⇌ H(+) + NADH(2-) + trichloroethene + H2O + dioxygen | intracellular | 1.14.12.11 | Cfla_1673 | -
MNXR61048_i: toluene dioxygenase | 5 H(+) + 2 formate + 3 Cl(-) + NAD(+) ⇌ H(+) + NADH(2-) + trichloroethene + 2 H2O + dioxygen | intracellular | 1.14.12.11 | Cfla_1673 | -